# Cardiolipin Biosynthesis CL(a-13:0/18:2(9Z,11Z)/i-14:0/i-24:0) (SMP0043482, PW044386)

Organism: Homo sapiens
Category: Disease

## Description
Cardiolipin (CL) is an important component of the inner mitochondrial membrane where it constitutes about 20% of the total lipid composition. It is essential for the optimal function of numerous enzymes that are involved in mitochondrial energy metabolism. (Wikipedia) Cardiolipin biosynthesis occurs mainly in the mitochondria, but there also exists an alternative synthesis route for CDP-diacylglycerol that takes place in the endoplasmic reticulum. This second route may supplement this pathway. All membrane-localized enzymes are coloured dark green in the image. First, dihydroxyacetone phosphate (or glycerone phosphate) from glycolysis is used by the cytosolic enzyme glycerol-3-phosphate dehydrogenase [NAD(+)] to synthesize sn-glycerol 3-phosphate. Second, the mitochondrial outer membrane enzyme glycerol-3-phosphate acyltransferase esterifies an acyl-group to the sn-1 position of sn-glycerol 3-phosphate to form 1-acyl-sn-glycerol 3-phosphate (lysophosphatidic acid or LPA). Third, the enzyme 1-acyl-sn-glycerol-3-phosphate acyltransferase converts LPA into phosphatidic acid (PA or 1,2-diacyl-sn-glycerol 3-phosphate) by esterifying an acyl-group to the sn-2 position of the glycerol backbone. PA is then transferred to the inner mitochondrial membrane to continue cardiolipin synthesis. Fourth, magnesium-dependent phosphatidate cytidylyltransferase catalyzes the conversion of PA into CDP-diacylglycerol. Fifth, CDP-diacylglycerol--glycerol-3-phosphate 3-phosphatidyltransferase synthesizes phosphatidylglycerophosphate (PGP). Sixth, phosphatidylglycerophosphatase and protein-tyrosine phosphatase dephosphorylates PGP to form phosphatidylglycerol (PG). Last, cardiolipin synthase catalyzes the synthesis of cardiolipin by transferring a phosphatidyl group from a second CDP-diacylglycerol to PG. It requires a divalent metal cation cofactor. Newly synthesized cardiolipins undergo remodeling, a process carried out by the enzyme tafazzin. A mutated tafazzin gene disrupts this post-synthetic remodeling and causes Barth syndrome (BTHS), an X-linked human disease (PMID: 16973164). BTHS patients seem to lack acyl specificity and consequently, many potential cardiolipin species can exist (PMID: 16226238).

## Steps
1. NADH + Dihydroxyacetone phosphate + Hydrogen Ion => NAD + Glycerol 3-phosphate; catalyst: Glycerol-3-phosphate dehydrogenase [NAD(+)], cytoplasmic (GPD1)
2. Anteisotridecanoyl-CoA + Glycerol 3-phosphate => Coenzyme A + LPA(a-13:0/0:0); catalyst: Glycerol-3-phosphate acyltransferase 1, mitochondrial (GPAM)
3. LPA(a-13:0/0:0) + (9Z,11Z)-Octadecadienoyl-CoA => Coenzyme A + PA(a-13:0/18:2(9Z,11Z)); catalyst: 1-acyl-sn-glycerol-3-phosphate acyltransferase epsilon (AGPAT5)
4. Cytidine triphosphate + PA(a-13:0/18:2(9Z,11Z)) => CDP-DG(a-13:0/18:2(9Z,11Z)) + Pyrophosphate; catalyst: Phosphatidate cytidylyltransferase 2 (CDS2); EC 2.7.7.41
5. CDP-DG(a-13:0/18:2(9Z,11Z)) + Glycerol 3-phosphate => Cytidine monophosphate + PGP(a-13:0/18:2(9Z,11Z)); catalyst: CDP-diacylglycerol--glycerol-3-phosphate 3-phosphatidyltransferase, mitochondrial (PGS1); EC 2.7.8.5
6. Water + PGP(a-13:0/18:2(9Z,11Z)) => PG(a-13:0/18:2(9Z,11Z)) + Phosphate; catalyst: Phosphatidylglycerophosphatase and protein-tyrosine phosphatase 1 (PTPMT1)
7. PG(a-13:0/18:2(9Z,11Z)) + CDP-DG(i-14:0/i-24:0) => Cytidine monophosphate + CL(a-13:0/18:2(9Z,11Z)/i-14:0/i-24:0); catalyst: Cardiolipin synthase (CRLS1)

## Linked pathways
Glycolysis via Dihydroxyacetone phosphate

## Proteins
Phosphatidate cytidylyltransferase 2 (CDS2, O95674); Cardiolipin synthase (CRLS1, Q9UJA2); CDP-diacylglycerol--glycerol-3-phosphate 3-phosphatidyltransferase, mitochondrial (PGS1, Q32NB8); Glycerol-3-phosphate acyltransferase 1, mitochondrial (GPAM, Q9HCL2); Glycerol-3-phosphate dehydrogenase [NAD(+)], cytoplasmic (GPD1, P21695); Phosphatidylglycerophosphatase and protein-tyrosine phosphatase 1 (PTPMT1, Q8WUK0); 1-acyl-sn-glycerol-3-phosphate acyltransferase epsilon (AGPAT5, Q9NUQ2)

## Metabolites
(9Z,11Z)-Octadecadienoyl-CoA; Anteisotridecanoyl-CoA; CDP-DG(a-13:0/18:2(9Z,11Z)); CDP-DG(i-14:0/i-24:0); CL(a-13:0/18:2(9Z,11Z)/i-14:0/i-24:0); Coenzyme A; Cytidine monophosphate; Cytidine triphosphate; Dihydroxyacetone phosphate; Glycerol 3-phosphate; Hydrogen Ion; LPA(a-13:0/0:0); NAD; NADH; PA(a-13:0/18:2(9Z,11Z)); PG(a-13:0/18:2(9Z,11Z)); PGP(a-13:0/18:2(9Z,11Z)); Phosphate; Pyrophosphate; Water

## References
PMID 16678169, PMID 21173190, PMID 22409430, PMID 18238778, PMID 16460752, PMID 24549054, PMID 7772607, PMID 14702039, PMID 17974005